Cardiolipin Biosynthesis CL(18:4(6Z,9Z,12Z,15Z)/20:4(5Z,8Z,11Z,14Z)/22:6(4Z,7Z,10Z,13Z,16Z,19Z)/16:0) (SMP0660804)

Organism: Rattus norvegicus
Category: Metabolite Pathway / Metabolic

Description:
Cardiolipin (CL) is an important component of the inner mitochondrial membrane where it constitutes about 20% of the total lipid composition. It is essential for the optimal function of numerous enzymes that are involved in mitochondrial energy metabolism (Wikipedia). Cardiolipin biosynthesis occurs mainly in the mitochondria, but there also exists an alternative synthesis route for CDP-diacylglycerol that takes place in the endoplasmic reticulum. This second route may supplement this pathway. All membrane-localized enzymes are coloured dark green in the image. First, dihydroxyacetone phosphate (or glycerone phosphate) from glycolysis is used by the cytosolic enzyme glycerol-3-phosphate dehydrogenase [NAD(+)] to synthesize sn-glycerol 3-phosphate. Second, the mitochondrial outer membrane enzyme glycerol-3-phosphate acyltransferase esterifies an acyl-group to the sn-1 position of sn-glycerol 3-phosphate to form 1-acyl-sn-glycerol 3-phosphate (lysophosphatidic acid or LPA). Third, the enzyme 1-acyl-sn-glycerol-3-phosphate acyltransferase converts LPA into phosphatidic acid (PA or 1,2-diacyl-sn-glycerol 3-phosphate) by esterifying an acyl-group to the sn-2 position of the glycerol backbone. PA is then transferred to the inner mitochondrial membrane to continue cardiolipin synthesis. Fourth, magnesium-dependent phosphatidate cytidylyltransferase catalyzes the conversion of PA into CDP-diacylglycerol. Fifth, CDP-diacylglycerol--glycerol-3-phosphate 3-phosphatidyltransferase synthesizes phosphatidylglycerophosphate (PGP). Sixth, phosphatidylglycerophosphatase and protein-tyrosine phosphatase dephosphorylates PGP to form phosphatidylglycerol (PG). Last, cardiolipin synthase catalyzes the synthesis of cardiolipin by transferring a phosphatidyl group from a second CDP-diacylglycerol to PG. It requires a divalent metal cation cofactor.

References:
PMID 15057822, PMID 22673903, PMID 15489334, PMID 15632090